Path2Models BMID000000141961: Biosynthesis of vancomycin group antibiotics
Organism: Methanobacterium sp. (strain AL-21)
1 reaction and 4 genes.
The model assigns no subsystems; reactions are grouped by the KEGG pathway of their KEGG reaction, so a group may be only a fragment of its pathway. Arrows are two-way because the pipeline did not curate directions.

1. dTDPglucose 4,6-hydro-lyase, EC 4.2.1.46
   H2O + dTDP-4-dehydro-6-deoxy-alpha-D-glucose <-> dTDP-alpha-D-glucose  (intracellular)
   Genes: Metbo_0724 or Metbo_1598 or Metbo_2085 or MetaCyc_GI5U_2125_MONOMER

Genes: Metbo_0724, Metbo_1598, Metbo_2085, MetaCyc_GI5U_2125_MONOMER